PC (cumbof/muODE): purine ribonucleosides degradation
Organism: an organism or community that the file does not name
16 reactions and 2 genes.

1. Adenosine aminohydrolase (rxn01137_c0), EC 3.5.4.4
   H+ + H2O + Adenosine => NH3 + Inosine  (cytosol)
   Genes: CP102288_1_2781
   KEGG R01560; MetaNetX MNXR95432

2. inosine:phosphate alpha-D-ribosyltransferase (rxn01358_c0), EC 2.4.2.1
   Phosphate + Inosine <=> Ribose 1-phosphate + HYXN  (cytosol)
   Genes: CP102288_1_2781
   KEGG R01863; MetaNetX MNXR103347

3. Deoxyinosine:orthophosphate ribosyltransferase (rxn01985_c0), EC 2.4.2.1
   Phosphate + Deoxyinosine <=> HYXN + deoxyribose-1-phosphate  (cytosol)
   Genes: CP102288_1_2781
   KEGG R02748; MetaNetX MNXR103348

4. Deoxyguanosine:orthophosphate ribosyltransferase (rxn01446_c0), EC 2.4.2.1
   Phosphate + Deoxyguanosine <=> Guanine + deoxyribose-1-phosphate  (cytosol)
   Genes: CP102288_1_2781
   KEGG R01969; MetaNetX MNXR103346

5. guanosine:phosphate alpha-D-ribosyltransferase (rxn01548_c0), EC 2.4.2.1
   Phosphate + Guanosine <=> Ribose 1-phosphate + Guanine  (cytosol)
   Genes: CP102288_1_2781
   KEGG R02147; MetaNetX MNXR103345

6. D-Ribose 1,5-phosphomutase (rxn00778_c0), EC 5.4.2.2
   Ribose 1-phosphate <=> ribose-5-phosphate  (cytosol)
   Genes: CP102288_1_566
   MetaNetX MNXR106810

7. Adenosine:phosphate alpha-D-ribosyltransferase (rxn01138_c0), EC 2.4.2.1
   Phosphate + Adenosine <=> Adenine + Ribose 1-phosphate  (cytosol)
   Genes: CP102288_1_2781
   KEGG R01561; MetaNetX MNXR103343

8. Deoxyadenosine:orthophosphate ribosyltransferase (rxn01859_c0), EC 2.4.2.1
   Phosphate + Deoxyadenosine <=> Adenine + deoxyribose-1-phosphate  (cytosol)
   Genes: CP102288_1_2781
   KEGG R02557; MetaNetX MNXR103344

9. deoxyuridine:orthophosphate 2-deoxy-D-ribosyltransferase (rxn01799_c0), EC 2.4.2.1
   Phosphate + Deoxyuridine <=> Uracil + deoxyribose-1-phosphate  (cytosol)
   Genes: CP102288_1_2781
   KEGG R02484; MetaNetX MNXR97818

10. 2-Deoxy-D-ribose 1-phosphate 1,5-phosphomutase (rxn01986_c0), EC 5.4.2.7
   deoxyribose-1-phosphate <=> deoxyribose-5-phosphate  (cytosol)
   KEGG R02749; MetaNetX MNXR103116

11. purine-nucleoside:phosphate ribosyltransferase (rxn01684_c0), EC 2.4.2.1
   Phosphate + Nebularine <=> Ribose 1-phosphate + Purine  (cytosol)
   Genes: CP102288_1_2781
   KEGG R08368; MetaNetX MNXR103350

12. D-Ribose 1,5-phosphomutase (rxn15115_c0), EC 5.4.2.2
   Ribose 1-phosphate <=> alpha-D-Ribose 5-phosphate  (cytosol)
   Genes: CP102288_1_566

13. N-Ribosylnicotinamide:orthophosphate ribosyltransferase (rxn01646_c0), EC 2.4.2.1
   Phosphate + N-Ribosylnicotinamide => H+ + Ribose 1-phosphate + Nicotinamide  (cytosol)
   Genes: CP102288_1_2781
   KEGG R02294; MetaNetX MNXR103048

14. Nicotinate D-ribonucleoside:orthophosphate ribosyltransferase (rxn01647_c0), EC 2.4.2.1
   Phosphate + Nicotinate D-ribonucleoside => H+ + Ribose 1-phosphate + Niacin  (cytosol)
   Genes: CP102288_1_2781
   KEGG R02295; MetaNetX MNXR102011

15. Xanthosine:orthophosphate ribosyltransferase (rxn01649_c0), EC 2.4.2.1
   Phosphate + Xanthosine => Ribose 1-phosphate + XAN  (cytosol)
   Genes: CP102288_1_2781
   KEGG R02297; MetaNetX MNXR103349

16. Deoxyadenosine aminohydrolase (rxn01858_c0), EC 3.5.4.4
   H+ + H2O + Deoxyadenosine => NH3 + Deoxyinosine  (cytosol)
   Genes: CP102288_1_2781
   KEGG R02556; MetaNetX MNXR97076